One subsystem of AGORA2 Escherichia coli KTE218, a genome-scale metabolic model of Escherichia coli KTE218, version 2.01: 23 reactions and 21 genes.

1. Carbamoyl-Phosphate Synthase (Glutamine-Hydrolysing), EC 6.3.5.5
   2 ATP + L-glutamine + Water + Bicarbonate -> 2 ADP + Carbamoyl phosphate + L-glutamate + 2 proton + hydrogenphosphate  (cytosol)
   Genes: 1181764.3.902_4.peg or 1181764.3.903_1.peg

2. aspartate carbamoyltransferase, EC 2.1.3.2
   L-aspartate + Carbamoyl phosphate -> N-Carbamoyl-L-aspartate + proton + hydrogenphosphate  (cytosol)
   Genes: 1181764.3.696_5.peg

3. Dihydroorotase, EC 3.5.2.3
   (S)-dihydroorotate + Water <-> N-Carbamoyl-L-aspartate + proton  (cytosol)
   Genes: 1181764.3.1935_6.peg

4. CTP Synthase (Glutamine), EC 6.3.4.2
   ATP + L-glutamine + Water + UTP -> ADP + CTP + L-glutamate + 2 proton + hydrogenphosphate  (cytosol)
   Genes: 1181764.3.3670_19.peg

5. dihydoorotic acid dehydrogenase (quinone8), EC 1.3.5.2
   (S)-dihydroorotate + Ubiquinone-8 -> Orotate + Ubiquinol-8  (cytosol)
   Genes: 1181764.3.1823_7.peg

6. Orotidine-5-phosphate pyrophosphate phosphoribosyltransferase, EC 2.4.2.10
   Orotate + 5-Phospho-alpha-D-ribose 1-diphosphate -> Orotidine 5-phosphate + Diphosphate  (cytosol)
   Genes: 1181764.3.4702_13.peg

7. Orotidine-5-Phosphate Decarboxylase, EC 4.1.1.23
   proton + Orotidine 5-phosphate -> Carbon dioxide + UMP  (cytosol)
   Genes: 1181764.3.2221_14.peg

8. dihydroorotic acid (menaquinone-8), EC 1.3.5.2
   (S)-dihydroorotate + Menaquinone 8 -> Menaquinol 8 + Orotate  (cytosol)
   Genes: 1181764.3.1823_7.peg

9. Uridine Kinase (ATP:Uridine), EC 2.7.1.213, 2.7.1.48
   ATP + Uridine -> ADP + proton + UMP  (cytosol)
   Genes: A17A_RS09070 or WP_001295424.1 or (WP_000808349.1 or A17A_RS05885)

10. cytidine kinase (dCTP:Cytidine), EC 2.7.1.48
   Cytidine + dCTP -> CMP + dCDP + proton  (cytosol)
   Genes: A17A_RS09070 or (WP_000808349.1 or A17A_RS05885)

11. cytidine kinase (dUTP:Cytidine), EC 2.7.1.48
   Cytidine + dUTP -> CMP + dUDP + proton  (cytosol)
   Genes: A17A_RS09070 or (A17A_RS05885 or WP_000808349.1)

12. cytidine kinase (dATP:Cytidine), EC 2.7.1.48
   Cytidine + dATP -> CMP + dADP + proton  (cytosol)
   Genes: A17A_RS09070 or (A17A_RS05885 or WP_000808349.1)

13. cytidine kinase (dGTP:Cytidine), EC 2.7.1.48
   Cytidine + dGTP -> CMP + dGDP + proton  (cytosol)
   Genes: A17A_RS09070 or (A17A_RS05885 or WP_000808349.1)

14. cytidine kinase (dTTP:Cytidine), EC 2.7.1.48
   Cytidine + dTTP -> CMP + dTDP + proton  (cytosol)
   Genes: A17A_RS09070 or (WP_000808349.1 or A17A_RS05885)

15. uridine kinase (GTP:Uridine), EC 2.7.1.48
   GTP + Uridine -> GDP + proton + UMP  (cytosol)
   Genes: A17A_RS09070 or WP_001295424.1 or (A17A_RS05885 or WP_000808349.1)

16. uridine kinase (ITP:Uridine), EC 2.7.1.48
   ITP(3-) + Uridine -> proton + IDP(3-) + UMP  (cytosol)
   Genes: A17A_RS09070 or WP_001295424.1 or (WP_000808349.1 or A17A_RS05885)

17. uridine kinase (UTP:Uridine), EC 2.7.1.48
   Uridine + UTP -> proton + UDP + UMP  (cytosol)
   Genes: A17A_RS09070 or (A17A_RS05885 or WP_000808349.1)

18. uridine kinase (dCTP:Uridine), EC 2.7.1.48
   dCTP + Uridine -> dCDP + proton + UMP  (cytosol)
   Genes: A17A_RS09070 or (WP_000808349.1 or A17A_RS05885)

19. uridine kinase (dUTP:Uridine), EC 2.7.1.48
   dUTP + Uridine -> dUDP + proton + UMP  (cytosol)
   Genes: A17A_RS09070 or (A17A_RS05885 or WP_000808349.1)

20. uridine kinase (dATP:Uridine), EC 2.7.1.48
   dATP + Uridine -> dADP + proton + UMP  (cytosol)
   Genes: A17A_RS09070 or (WP_000808349.1 or A17A_RS05885)

21. uridine kinase (dGTP:Uridine), EC 2.7.1.48
   dGTP + Uridine -> dGDP + proton + UMP  (cytosol)
   Genes: A17A_RS09070 or (WP_000808349.1 or A17A_RS05885)

22. uridine kinase (dTTP:Uridine), EC 2.7.1.48
   dTTP + Uridine -> dTDP + proton + UMP  (cytosol)
   Genes: A17A_RS09070 or (WP_000808349.1 or A17A_RS05885)

23. yUMP synthetase, EC 4.2.1.70
   alpha-D-Ribose 5-phosphate + uracil <-> Water + Pseudouridine 5-phosphate  (cytosol)
   Genes: (A17A_RS03580 and A17A_RS07880) or ((WP_000079112.1 or A17A_RS06710) and A17A_RS13780 and unknown gene and A17A_RS08515 and (A17A_RS14025 or WP_000846350.1) and A17A_RS18785)

Genes: 1181764.3.696_5.peg, 1181764.3.902_4.peg, 1181764.3.903_1.peg, 1181764.3.3670_19.peg, 1181764.3.1823_7.peg, 1181764.3.1935_6.peg, 1181764.3.2221_14.peg, 1181764.3.4702_13.peg, A17A_RS09070, WP_001295424.1, WP_000808349.1, A17A_RS05885, A17A_RS03580, A17A_RS07880, WP_000079112.1, A17A_RS06710, A17A_RS13780, A17A_RS08515, A17A_RS14025, WP_000846350.1, A17A_RS18785

Subsystem: Pyrimidine synthesis